One subsystem of AGORA2 Staphylococcus aureus M0250, a genome-scale metabolic model of Staphylococcus aureus M0250, version 2.01: 3 reactions and 8 genes.

1. Superoxide Dismutase, EC 1.15.1.1
   2 H+ + 2 superoxide => Hydrogen peroxide + O2  (cytosol)
   Genes: (UGK_RS09530 or UGK_RS16670) or (UGK_RS16670 or UGK_RS09530)

2. hydrogen peroxide reductase (thioredoxin), EC 1.11.1.7
   Hydrogen peroxide + Reduced thioredoxin => 2 H2O + Oxidized thioredoxin  (cytosol)
   Genes: UGK_RS14345 or UGK_RS12835 or UGK_RS05185 or UGK_RS12805 or UGK_RS08055

3. Hydrogen-Peroxide:Hydrogen-Peroxide Oxidoreductase Ec:1.11.1.6
   2 Hydrogen peroxide => 2 H2O + O2  (cytosol)
   Genes: UGK_RS15305

Genes: UGK_RS09530, UGK_RS16670, UGK_RS14345, UGK_RS12835, UGK_RS05185, UGK_RS12805, UGK_RS08055, UGK_RS15305

Subsystem: ROS detoxification